One subsystem of Path2Models BMID000000141248, a genome-scale metabolic model of Methanoregula boonei (strain 6A8): 24 reactions and 22 genes.
The model assigns no subsystems; reactions are grouped by the KEGG pathway of their KEGG reaction, so a group may be only a fragment of its pathway. Arrows are two-way because the pipeline did not curate directions.

reaction | equation | compartment | EC | gene rule | PMID
R03898 | H2O + citraconate(2-) <-> D-erythro-3-methylmalate(2-) | intracellular | 4.2.1.35 | MBOO_RS03105 [Mboo_0599] or MBOO_RS03110 [Mboo_0600] or MBOO_RS10825 [Mboo_2075] | -
(2R,3S)-3-methylmalate:NAD+ oxidoreductase | NADH(2-) + CO(2) + 2-oxobutanoate <-> D-erythro-3-methylmalate(2-) + NAD(+) | intracellular | 1.1.1.85, 1.1.1.n5 | MBOO_RS10835 [Mboo_2077] | -
3-Isopropylmalate:NAD+ oxidoreductase | H(+) + NADH(2-) + (2S)-2-isopropyl-3-oxosuccinate(2-) <-> NAD(+) + (2R,3S)-3-isopropylmalate(2-) | intracellular | 1.1.1.85 | MBOO_RS10835 [Mboo_2077] or MetaCyc_GH2T_614_MONOMER or MetaCyc_GH2T_2122_MONOMER | -
3-Isopropylmalate hydro-lyase | (2R,3S)-3-isopropylmalate(2-) <-> 2-isopropylmaleate(2-) + H2O | intracellular | 4.2.1.33 | MBOO_RS03105 [Mboo_0599] or MBOO_RS03110 [Mboo_0600] or MBOO_RS10825 [Mboo_2075] or MetaCyc_GH2T_612_MONOMER or MetaCyc_GH2T_2121_MONOMER or MetaCyc_GH2T_611_MONOMER or MetaCyc_GH2T_2120_MONOMER | -
2-Isopropylmalate hydro-lyase | (2S)-2-isopropylmalate(2-) <-> 2-isopropylmaleate(2-) + H2O | intracellular | 4.2.1.33 | MBOO_RS03105 [Mboo_0599] or MBOO_RS03110 [Mboo_0600] or MBOO_RS10825 [Mboo_2075] or MetaCyc_GH2T_612_MONOMER or MetaCyc_GH2T_2121_MONOMER or MetaCyc_GH2T_611_MONOMER or MetaCyc_GH2T_2120_MONOMER | -
L-leucine:NAD+ oxidoreductase (deaminating) | H(+) + NADH(2-) + NH4(+) + 4-methyl-2-oxopentanoate <-> L-leucine zwitterion + H2O + NAD(+) | intracellular | 1.4.1.9 | ilvE [Mboo_1421] | -
L-Leucine:2-oxoglutarate aminotransferase | 4-methyl-2-oxopentanoate + L-glutamate <-> L-leucine zwitterion + 2-oxoglutarate | intracellular | 2.6.1.42, 2.6.1.6, 2.6.1.67 | ilvE [Mboo_1421] or MetaCyc_GH2T_1449_MONOMER | -
L-Valine:2-oxoglutarate aminotransferase | 3-methyl-2-oxobutanoate + L-glutamate <-> L-valine zwitterion + 2-oxoglutarate | intracellular | 2.6.1.42, 2.6.1.6 | ilvE [Mboo_1421] or MetaCyc_GH2T_1449_MONOMER | -
L-Isoleucine:2-oxoglutarate aminotransferase | 2-oxoglutarate + L-isoleucine zwitterion <-> (S)-3-methyl-2-oxovalerate + L-glutamate | intracellular | 2.6.1.42, 2.6.1.67 | ilvE [Mboo_1421] or MetaCyc_GH2T_1449_MONOMER | -
(R)-2,3-Dihydroxy-3-methylpentanoate hydro-lyase | H2O + (S)-3-methyl-2-oxovalerate <-> (2R,3R)-2,3-dihydroxy-3-methylpentanoate | intracellular | 4.2.1.9 | ilvD [Mboo_1203] or MetaCyc_GH2T_1224_MONOMER | -
(R)-2,3-Dihydroxy-3-methylpentanoate:NADP+ oxidoreductase (isomerizing) | H(+) + (R)-3-hydroxy-3-methyl-2-oxopentanoate + NADPH <-> (2R,3R)-2,3-dihydroxy-3-methylpentanoate + NADP(+) | intracellular | 1.1.1.86 | ilvC [Mboo_0481] | -
(R)-2,3-Dihydroxy-3-methylbutanoate:NADP+ oxidoreductase (isomerizing) | H(+) + 3-hydroxy-3-methyl-2-oxobutanoate + NADPH <-> NADP(+) + 2,3-dihydroxy-3-methylbutanoate | intracellular | 1.1.1.86 | ilvC [Mboo_0481] | -
2,3-Dihydroxy-3-methylbutanoate hydro-lyase | 2,3-dihydroxy-3-methylbutanoate <-> H2O + 3-methyl-2-oxobutanoate | intracellular | 4.2.1.9 | ilvD [Mboo_1203] or MetaCyc_GH2T_1224_MONOMER | -
acetyl-CoA:3-methyl-2-oxobutanoate C-acetyltransferase (thioester-hydrolysing, carboxymethyl-forming) | H2O + acetyl-CoA(4-) + 3-methyl-2-oxobutanoate <-> H(+) + CoA + (2S)-2-isopropylmalate(2-) | intracellular | 2.3.3.13, 4.1.3.12 | MBOO_RS09455 [Mboo_1815] or MetaCyc_GH2T_1471_MONOMER | -
L-Valine:pyruvate aminotransferase | 3-methyl-2-oxobutanoate + L-alanine zwitterion <-> L-valine zwitterion + pyruvate | intracellular | 2.6.1.66 | ilvE [Mboo_1421] | -
R07399 | H2O + acetyl-CoA(4-) + pyruvate <-> H(+) + CoA + D-citramalate(2-) | intracellular | 2.3.1.182 | MBOO_RS07535 [Mboo_1442] or MetaCyc_GH2T_1471_MONOMER | -
(R)-2-Methylmalate hydro-lyase | H2O + citraconate(2-) <-> D-citramalate(2-) | intracellular | 4.2.1.35 | MBOO_RS03105 [Mboo_0599] or MBOO_RS03110 [Mboo_0600] or MBOO_RS10825 [Mboo_2075] or MetaCyc_GH2T_2120_MONOMER | -
pyruvate:2-oxobutanoate acetaldehydetransferase (decarboxylating) | H(+) + 2-oxobutanoate + pyruvate <-> (S)-2-hydroxy-2-ethyl-3-oxobutanoate + CO(2) | intracellular | 2.2.1.6, 4.1.3.18 | ilvB [Mboo_1443] or ilvN [Mboo_1444] or MetaCyc_GH2T_1473_MONOMER or MetaCyc_GH2T_1472_MONOMER | -
(S)-2-Aceto-2-hydroxybutanoate:NADP+ oxidoreductase (isomerizing) | (S)-2-hydroxy-2-ethyl-3-oxobutanoate <-> (R)-3-hydroxy-3-methyl-2-oxopentanoate | intracellular | 1.1.1.86, 5.4.99.3 | ilvC [Mboo_0481] | -
pyruvate:pyruvate acetaldehydetransferase (decarboxylating) | H(+) + 2 pyruvate <-> CO(2) + 2-acetyllactate | intracellular | 2.2.1.6, 4.1.3.18 | ilvB [Mboo_1443] or ilvN [Mboo_1444] or MetaCyc_GH2T_1473_MONOMER or MetaCyc_GH2T_1472_MONOMER | -
2-Acetolactate methylmutase | 3-hydroxy-3-methyl-2-oxobutanoate <-> 2-acetyllactate | intracellular | 1.1.1.86, 5.4.99.3 | ilvC [Mboo_0481] | -
R01652 | H(+) + (2S)-2-isopropyl-3-oxosuccinate(2-) <-> CO(2) + 4-methyl-2-oxopentanoate | intracellular | 1.1.1.85 | MBOO_RS10835 [Mboo_2077] | -
L-Valine:NAD+ oxidoreductase(deaminating) | H(+) + NADH(2-) + NH4(+) + 3-methyl-2-oxobutanoate <-> L-valine zwitterion + H2O + NAD(+) | intracellular | 1.4.1.23, 1.4.1.9 | ilvE [Mboo_1421] | -
L-Isoleucine:NAD+ oxidoreductase(deaminating) | H2O + L-isoleucine zwitterion + NAD(+) <-> H(+) + NADH(2-) + NH4(+) + (S)-3-methyl-2-oxovalerate | intracellular | 1.4.1.9 | ilvE [Mboo_1421] | -

Subsystem: Valine, leucine and isoleucine biosynthesis